One subsystem of Lactobacillus paracasei subsp. tolerans Lpl7 (Tjmoutinho/Lactobacillus), a genome-scale metabolic model of Lacticaseibacillus paracasei subsp. tolerans Lpl7: 12 reactions and 5 genes.
The model file names no subsystems; reactions are grouped by the subsystem or pathway that their identifiers have in BiGG, VMH, KEGG or MetaCyc, so a group may be only a fragment of its pathway.

reaction | equation | compartment | EC | gene rule | PMID
[Acyl-carrier-protein] acetyltransferase | CoA + H+ + hexadecanoyl-acp <-> Palmitoyl-CoA + ACP | cytosol | - | 1256230_._3_._peg_._1790 | -
Malonyl-CoA:[acyl-carrier-protein] S-malonyltransferase | H+ + Malonyl-CoA + ACP <-> CoA + Malonyl-acyl-carrierprotein- | cytosol | 2.3.1.39, 2.3.1.85, 2.3.1.86 | 1256230_._3_._peg_._1790 | -
butyryl-[acyl-carrier protein]:malonyl-[acyl-carrier-protein] C-acyltransferase (decarboxylating) | Butyryl-ACP + Malonyl-acyl-carrierprotein- -> CO2 + 3-Oxohexanoyl-[acp] + ACP | cytosol | 2.3.1.179, 2.3.1.180, 2.3.1.41 | 1256230_._3_._peg_._1788 and 1256230_._3_._peg_._1793 | -
acetyl-CoA:[acyl-carrier-protein] S-acetyltransferase | Acetyl-CoA + ACP <-> CoA + Acetyl-ACP | cytosol | 2.3.1.179, 2.3.1.180, 2.3.1.38 | 1256230_._3_._peg_._1788 and 1256230_._3_._peg_._1793 | -
Acyl-[acyl-carrier-protein]:malonyl-[acyl-carrier-protein] C-acyltransferase (decarboxylating) | Malonyl-acyl-carrierprotein- + Acetyl-ACP -> CO2 + Acetoacetyl-ACP + ACP | cytosol | 2.3.1.179, 2.3.1.180, 2.3.1.41 | 1256230_._3_._peg_._1788 and 1256230_._3_._peg_._1793 | -
hexanoyl-[acyl-carrier protein]:malonyl-[acyl-carrier-protein] C-acyltransferase (decarboxylating) | H+ + Hexanoyl-ACP + Malonyl-acyl-carrierprotein- -> CO2 + 3-oxooctanoyl-acp + ACP | cytosol | 2.3.1.179, 2.3.1.180, 2.3.1.41 | 1256230_._3_._peg_._1788 and 1256230_._3_._peg_._1793 | -
Decanoyl-[acyl-carrier protein]:malonyl-[acyl-carrier-protein] C-acyltransferase (decarboxylating) | Decanoyl-ACP + Malonyl-acyl-carrierprotein- -> CO2 + 3-oxododecanoyl-acp + ACP | cytosol | 2.3.1.179, 2.3.1.180, 2.3.1.41 | 1256230_._3_._peg_._1788 and 1256230_._3_._peg_._1793 | -
dodecanoyl-[acyl-carrier-protein]:malonyl-[acyl-carrier-protein] C-acyltransferase (decarboxylating) | Dodecanoyl-ACP + Malonyl-acyl-carrierprotein- -> CO2 + 3-oxotetradecanoyl-acp + ACP | cytosol | 2.3.1.179, 2.3.1.180, 2.3.1.41 | 1256230_._3_._peg_._1788 and 1256230_._3_._peg_._1793 | -
Tetradecanoyl-[acyl-carrier protein]:malonyl-[acyl-carrier-protein] C-acyltransferase (decarboxylating) | Myristoyl-ACP + Malonyl-acyl-carrierprotein- -> CO2 + 3-oxohexadecanoyl-acp + ACP | cytosol | 2.3.1.179, 2.3.1.180, 2.3.1.41 | 1256230_._3_._peg_._1788 and 1256230_._3_._peg_._1793 | -
Octanoyl-[acyl-carrier protein]:malonyl-[acyl-carrier-protein] C-acyltransferase (decarboxylating) | Octanoyl-ACP + Malonyl-acyl-carrierprotein- -> CO2 + 3-oxodecanoyl-acp + ACP | cytosol | 2.3.1.179, 2.3.1.180, 2.3.1.41 | 1256230_._3_._peg_._1788 and 1256230_._3_._peg_._1793 | -
Palmitate:CoA ligase (AMP-forming) | ATP + CoA + Palmitate -> PPi + AMP + H+ + Palmitoyl-CoA | cytosol | 6.2.1.3 | 1256230_._3_._peg_._2070 | -
Acetyl-CoA:carbon-dioxide ligase (ADP-forming) | ATP + Acetyl-CoA + H2CO3 <-> ADP + Phosphate + H+ + Malonyl-CoA | cytosol | 6.4.1.2 | 1256230_._3_._peg_._2144 | -

Genes: 1256230_._3_._peg_._1788, 1256230_._3_._peg_._1793, 1256230_._3_._peg_._1790, 1256230_._3_._peg_._2070, 1256230_._3_._peg_._2144

Subsystem: Fatty acid biosynthesis